# Biosynthesis of amino acids - Bradyrhizobium guangzhouense
KEGG pathway bgz01230
Organism: Bradyrhizobium guangzhouense (Prokaryotes > Bacteria > Alphaproteobacteria > Bradyrhizobium)
Projected from a reference pathway through KEGG orthologs, so not all of it need apply to this organism.
Only part of this genome's gene assignments is listed here.
Class: Pathway map

Valine/isoleucine biosynthesis, pyruvate => valine / 2-oxobutanoate => isoleucine (module M00019, complete in this genome)
1. Pyruvate => (S)-2-Acetolactate. (S)-2-Acetolactate + CO2 <=> 2 Pyruvate (R00226, EC 2.2.1.6). Catalysed by acetolactate synthase I/II/III large subunit: XH91_08085, XH91_09605, XH91_20615, XH91_22090, XH91_24345, XH91_28860, XH91_37410; acetolactate synthase I/III small subunit: XH91_09615.
2. (S)-2-Acetolactate <=> 3-Hydroxy-3-methyl-2-oxobutanoic acid (R05071, EC 1.1.1.86). Catalysed by ketol-acid reductoisomerase: XH91_09635.
3. 3-Hydroxy-3-methyl-2-oxobutanoic acid => (R)-2,3-Dihydroxy-3-methylbutanoate. (R)-2,3-Dihydroxy-3-methylbutanoate + NADP+ <=> 3-Hydroxy-3-methyl-2-oxobutanoic acid + NADPH + H+ (R04440, EC 1.1.1.86). Catalysed by ketol-acid reductoisomerase: XH91_09635.
* Alternative to steps 2-3: (S)-2-Acetolactate => (R)-2,3-Dihydroxy-3-methylbutanoate. (R)-2,3-Dihydroxy-3-methylbutanoate + NADP+ <=> (S)-2-Acetolactate + NADPH + H+ (R04439, EC 1.1.1.86). Catalysed by ketol-acid reductoisomerase: XH91_09635.
4. (R)-2,3-Dihydroxy-3-methylbutanoate => 3-Methyl-2-oxobutanoic acid. (R)-2,3-Dihydroxy-3-methylbutanoate <=> 3-Methyl-2-oxobutanoic acid + H2O (R04441, EC 4.2.1.9). Catalysed by dihydroxy-acid dehydratase: ilvD (XH91_11095), ilvD (XH91_17040), XH91_17910.
5. 3-Methyl-2-oxobutanoic acid <=> L-Valine. L-Valine + 2-Oxoglutarate <=> 3-Methyl-2-oxobutanoic acid + L-Glutamate (R01214, EC 2.6.1.42). Catalysed by branched-chain amino acid aminotransferase: XH91_03665, XH91_30010.
6. New starting compound: 2-Oxobutanoate => (S)-2-Aceto-2-hydroxybutanoate. Pyruvate + 2-Oxobutanoate <=> (S)-2-Aceto-2-hydroxybutanoate + CO2 (R08648, EC 2.2.1.6). Catalysed by acetolactate synthase I/II/III large subunit: XH91_08085, XH91_09605, XH91_20615, XH91_22090, XH91_24345, XH91_28860, XH91_37410; acetolactate synthase I/III small subunit: XH91_09615.
7. (S)-2-Aceto-2-hydroxybutanoate <=> (R)-3-Hydroxy-3-methyl-2-oxopentanoate (R05069, EC 1.1.1.86). Catalysed by ketol-acid reductoisomerase: XH91_09635.
8. (R)-3-Hydroxy-3-methyl-2-oxopentanoate => (R)-2,3-Dihydroxy-3-methylpentanoate. (R)-2,3-Dihydroxy-3-methylpentanoate + NADP+ <=> (R)-3-Hydroxy-3-methyl-2-oxopentanoate + NADPH + H+ (R05068, EC 1.1.1.86). Catalysed by ketol-acid reductoisomerase: XH91_09635.
9. (R)-2,3-Dihydroxy-3-methylpentanoate => (S)-3-Methyl-2-oxopentanoic acid. (R)-2,3-Dihydroxy-3-methylpentanoate <=> (S)-3-Methyl-2-oxopentanoic acid + H2O (R05070, EC 4.2.1.9). Catalysed by dihydroxy-acid dehydratase: ilvD, XH91_17910.
10. (S)-3-Methyl-2-oxopentanoic acid <=> L-Isoleucine. L-Isoleucine + 2-Oxoglutarate <=> (S)-3-Methyl-2-oxopentanoic acid + L-Glutamate (R02199, EC 2.6.1.42). Catalysed by branched-chain amino acid aminotransferase: XH91_03665, XH91_30010.

Lysine biosynthesis, succinyl-DAP pathway, aspartate => lysine (module M00016, complete in this genome)
1. L-Aspartate => 4-Phospho-L-aspartate. ATP + L-Aspartate <=> ADP + 4-Phospho-L-aspartate (R00480, EC 2.7.2.4). Catalysed by aspartate kinase: XH91_03765, XH91_36130.
2. 4-Phospho-L-aspartate => L-Aspartate 4-semialdehyde. L-Aspartate 4-semialdehyde + Orthophosphate + NADP+ <=> 4-Phospho-L-aspartate + NADPH + H+ (R02291, EC 1.2.1.11). Catalysed by aspartate-semialdehyde dehydrogenase: XH91_02060, XH91_17370.
3. L-Aspartate 4-semialdehyde => (2S,4S)-4-Hydroxy-2,3,4,5-tetrahydrodipicolinate. L-Aspartate 4-semialdehyde + Pyruvate <=> (2S,4S)-4-Hydroxy-2,3,4,5-tetrahydrodipicolinate + H2O (R10147, EC 4.3.3.7). Catalysed by 4-hydroxy-tetrahydrodipicolinate synthase: XH91_05040, dapA (XH91_08200), XH91_14860, XH91_15695, XH91_15980, XH91_16595, XH91_21125, XH91_29075, XH91_29490.
4. (2S,4S)-4-Hydroxy-2,3,4,5-tetrahydrodipicolinate => 2,3,4,5-Tetrahydrodipicolinate. 2,3,4,5-Tetrahydrodipicolinate + NAD+ + H2O <=> (2S,4S)-4-Hydroxy-2,3,4,5-tetrahydrodipicolinate + NADH + H+ (R04198, EC 1.17.1.8). Catalysed by 4-hydroxy-tetrahydrodipicolinate reductase: XH91_00840. Alternatively: 2,3,4,5-Tetrahydrodipicolinate + NADP+ + H2O <=> (2S,4S)-4-Hydroxy-2,3,4,5-tetrahydrodipicolinate + NADPH + H+ (R04199, EC 1.17.1.8). Catalysed by 4-hydroxy-tetrahydrodipicolinate reductase: XH91_00840.
5. 2,3,4,5-Tetrahydrodipicolinate => N-Succinyl-2-L-amino-6-oxoheptanedioate. Succinyl-CoA + 2,3,4,5-Tetrahydrodipicolinate + H2O <=> CoA + N-Succinyl-2-L-amino-6-oxoheptanedioate (R04365, EC 2.3.1.117). Catalysed by 2,3,4,5-tetrahydropyridine-2,6-dicarboxylate N-succinyltransferase: dapD (XH91_04850).
6. N-Succinyl-2-L-amino-6-oxoheptanedioate => N-Succinyl-LL-2,6-diaminoheptanedioate. N-Succinyl-LL-2,6-diaminoheptanedioate + 2-Oxoglutarate <=> N-Succinyl-2-L-amino-6-oxoheptanedioate + L-Glutamate (R04475, EC 2.6.1.17). Catalysed by acetylornithine/N-succinyldiaminopimelate aminotransferase: XH91_17700, XH91_32950; N-succinyldiaminopimelate aminotransferase: XH91_01370, XH91_21495.
7. N-Succinyl-LL-2,6-diaminoheptanedioate => LL-2,6-Diaminoheptanedioate. N-Succinyl-LL-2,6-diaminoheptanedioate + H2O <=> Succinate + LL-2,6-Diaminoheptanedioate (R02734, EC 3.5.1.18). Catalysed by succinyl-diaminopimelate desuccinylase: XH91_04840.
8. LL-2,6-Diaminoheptanedioate <=> meso-2,6-Diaminoheptanedioate (R02735, EC 5.1.1.7). Catalysed by diaminopimelate epimerase: XH91_02190.
9. meso-2,6-Diaminoheptanedioate => L-Lysine. meso-2,6-Diaminoheptanedioate <=> L-Lysine + CO2 (R00451, EC 4.1.1.20). Catalysed by diaminopimelate decarboxylase: lysA (XH91_31435).

Histidine biosynthesis, PRPP => histidine (module M00026, complete in this genome)
1. 5-Phospho-alpha-D-ribose 1-diphosphate => 1-(5-Phospho-D-ribosyl)-ATP. 1-(5-Phospho-D-ribosyl)-ATP + Diphosphate <=> ATP + 5-Phospho-alpha-D-ribose 1-diphosphate (R01071, EC 2.4.2.17). Catalysed by ATP phosphoribosyltransferase: XH91_30315; ATP phosphoribosyltransferase regulatory subunit: XH91_30310.
2. 1-(5-Phospho-D-ribosyl)-ATP => Phosphoribosyl-AMP. 1-(5-Phospho-D-ribosyl)-ATP + H2O <=> Phosphoribosyl-AMP + Diphosphate (R04035, EC 3.6.1.31). Catalysed by phosphoribosyl-ATP pyrophosphohydrolase: XH91_01175, hisE (XH91_05615).
3. Phosphoribosyl-AMP => 5-(5-Phospho-D-ribosylaminoformimino)-1-(5-phosphoribosyl)-imidazole-4-carboxamide. Phosphoribosyl-AMP + H2O <=> 5-(5-Phospho-D-ribosylaminoformimino)-1-(5-phosphoribosyl)-imidazole-4-carboxamide (R04037, EC 3.5.4.19). Catalysed by phosphoribosyl-AMP cyclohydrolase: XH91_13805.
4. 5-(5-Phospho-D-ribosylaminoformimino)-1-(5-phosphoribosyl)-imidazole-4-carboxamide <=> N-(5'-Phospho-D-1'-ribulosylformimino)-5-amino-1-(5''-phospho-D-ribosyl)-4-imidazolecarboxamide (R04640, EC 5.3.1.16). Catalysed by phosphoribosylformimino-5-aminoimidazole carboxamide ribotide isomerase: XH91_01185.
5. N-(5'-Phospho-D-1'-ribulosylformimino)-5-amino-1-(5''-phospho-D-ribosyl)-4-imidazolecarboxamide => D-erythro-1-(Imidazol-4-yl)glycerol 3-phosphate. N-(5'-Phospho-D-1'-ribulosylformimino)-5-amino-1-(5''-phospho-D-ribosyl)-4-imidazolecarboxamide + L-Glutamine <=> D-erythro-1-(Imidazol-4-yl)glycerol 3-phosphate + 1-(5'-Phosphoribosyl)-5-amino-4-imidazolecarboxamide + L-Glutamate (R04558, EC 4.3.2.10). Catalysed by imidazole glycerol-phosphate synthase subunit HisF: XH91_01180; imidazole glycerol-phosphate synthase subunit HisH: XH91_01190.
6. D-erythro-1-(Imidazol-4-yl)glycerol 3-phosphate => 3-(Imidazol-4-yl)-2-oxopropyl phosphate. D-erythro-1-(Imidazol-4-yl)glycerol 3-phosphate <=> 3-(Imidazol-4-yl)-2-oxopropyl phosphate + H2O (R03457, EC 4.2.1.19). Catalysed by imidazoleglycerol-phosphate dehydratase: XH91_01200.
7. 3-(Imidazol-4-yl)-2-oxopropyl phosphate => L-Histidinol phosphate. L-Histidinol phosphate + 2-Oxoglutarate <=> 3-(Imidazol-4-yl)-2-oxopropyl phosphate + L-Glutamate (R03243, EC 2.6.1.9). Catalysed by histidinol-phosphate aminotransferase: XH91_14685, XH91_31365, hisC (XH91_36320).
8. L-Histidinol phosphate => L-Histidinol. L-Histidinol phosphate + H2O <=> L-Histidinol + Orthophosphate (R03013, EC 3.1.3.15). Catalysed by histidinol-phosphatase: hisN (XH91_30885).
9. L-Histidinol => L-Histidinal. L-Histidinol + NAD+ <=> L-Histidinal + NADH + H+ (R03012, EC 1.1.1.23). Catalysed by histidinol dehydrogenase: hisD (XH91_05295).
10. L-Histidinal => L-Histidine. L-Histidinal + H2O + NAD+ <=> L-Histidine + NADH + H+ (R01163, EC 1.1.1.23). Catalysed by histidinol dehydrogenase: hisD.

Shikimate pathway, phosphoenolpyruvate + erythrose-4P => chorismate (module M00022, complete in this genome)
1. Phosphoenolpyruvate + D-Erythrose 4-phosphate => 2-Dehydro-3-deoxy-D-arabino-heptonate 7-phosphate. Phosphoenolpyruvate + D-Erythrose 4-phosphate + H2O <=> 2-Dehydro-3-deoxy-D-arabino-heptonate 7-phosphate + Orthophosphate (R01826, EC 2.5.1.54). Catalysed by 3-deoxy-7-phosphoheptulonate synthase: XH91_19000, XH91_21595.
2. 2-Dehydro-3-deoxy-D-arabino-heptonate 7-phosphate => 3-Dehydroquinate. 2-Dehydro-3-deoxy-D-arabino-heptonate 7-phosphate <=> 3-Dehydroquinate + Orthophosphate (R03083, EC 4.2.3.4). Catalysed by 3-dehydroquinate synthase: XH91_03895.
3. 3-Dehydroquinate => 3-Dehydroshikimate. 3-Dehydroquinate <=> 3-Dehydroshikimate + H2O (R03084, EC 4.2.1.10). Catalysed by 3-dehydroquinate dehydratase II: aroQ (XH91_05380), aroQ (XH91_19465), aroQ (XH91_32300).
4. 3-Dehydroshikimate => Shikimate. Shikimate + NADP+ <=> 3-Dehydroshikimate + NADPH + H+ (R02413, EC 1.1.1.25). Catalysed by shikimate dehydrogenase: XH91_05350, XH91_28435, XH91_29710.
5. Shikimate => Shikimate 3-phosphate. ATP + Shikimate <=> ADP + Shikimate 3-phosphate (R02412, EC 2.7.1.71). Catalysed by shikimate kinase: XH91_03890.
6. Shikimate 3-phosphate => 5-O-(1-Carboxyvinyl)-3-phosphoshikimate. Phosphoenolpyruvate + Shikimate 3-phosphate <=> Orthophosphate + 5-O-(1-Carboxyvinyl)-3-phosphoshikimate (R03460, EC 2.5.1.19). Catalysed by 3-phosphoshikimate 1-carboxyvinyltransferase: aroA (XH91_00505).
7. 5-O-(1-Carboxyvinyl)-3-phosphoshikimate => Chorismate. 5-O-(1-Carboxyvinyl)-3-phosphoshikimate <=> Chorismate + Orthophosphate (R01714, EC 4.2.3.5). Catalysed by chorismate synthase: XH91_25715.

Tryptophan biosynthesis, chorismate => tryptophan (module M00023, complete in this genome)
1. Chorismate => Anthranilate. Chorismate + Ammonia <=> Anthranilate + Pyruvate + H2O (R00985, EC 4.1.3.27). Catalysed by anthranilate synthase: XH91_26590. Alternatively: Chorismate + L-Glutamine <=> Anthranilate + Pyruvate + L-Glutamate (R00986, EC 4.1.3.27). Catalysed by anthranilate synthase: XH91_26590.
2. Anthranilate => N-(5-Phospho-D-ribosyl)anthranilate. N-(5-Phospho-D-ribosyl)anthranilate + Diphosphate <=> Anthranilate + 5-Phospho-alpha-D-ribose 1-diphosphate (R01073, EC 2.4.2.18). Catalysed by anthranilate phosphoribosyltransferase: trpD (XH91_16825).
3. N-(5-Phospho-D-ribosyl)anthranilate <=> 1-(2-Carboxyphenylamino)-1-deoxy-D-ribulose 5-phosphate (R03509, EC 5.3.1.24). Catalysed by phosphoribosylanthranilate isomerase: XH91_00465.
4. 1-(2-Carboxyphenylamino)-1-deoxy-D-ribulose 5-phosphate => Indoleglycerol phosphate. 1-(2-Carboxyphenylamino)-1-deoxy-D-ribulose 5-phosphate <=> Indoleglycerol phosphate + CO2 + H2O (R03508, EC 4.1.1.48). Catalysed by indole-3-glycerol phosphate synthase: XH91_16820.
5. Indoleglycerol phosphate => L-Tryptophan. L-Serine + Indoleglycerol phosphate <=> L-Tryptophan + D-Glyceraldehyde 3-phosphate + H2O (R02722, EC 4.2.1.20). Catalysed by tryptophan synthase alpha chain: XH91_00455; tryptophan synthase beta chain: trpB (XH91_00460).

Ornithine biosynthesis, glutamate => ornithine (module M00028, complete in this genome)
1. L-Glutamate => N-Acetyl-L-glutamate. Acetyl-CoA + L-Glutamate <=> CoA + N-Acetyl-L-glutamate (R00259, EC 2.3.1.1). Catalysed by glutamate N-acetyltransferase / amino-acid N-acetyltransferase: XH91_03815.
2. N-Acetyl-L-glutamate => N-Acetyl-L-glutamate 5-phosphate. ATP + N-Acetyl-L-glutamate <=> ADP + N-Acetyl-L-glutamate 5-phosphate (R02649, EC 2.7.2.8). Catalysed by acetylglutamate kinase: argB (XH91_04865).
3. N-Acetyl-L-glutamate 5-phosphate => N-Acetyl-L-glutamate 5-semialdehyde. N-Acetyl-L-glutamate 5-semialdehyde + Orthophosphate + NADP+ <=> N-Acetyl-L-glutamate 5-phosphate + NADPH + H+ (R03443, EC 1.2.1.38). Catalysed by N-acetyl-gamma-glutamyl-phosphate reductase: argC (XH91_19200).
4. N-Acetyl-L-glutamate 5-semialdehyde => N-Acetylornithine. N-Acetylornithine + 2-Oxoglutarate <=> N-Acetyl-L-glutamate 5-semialdehyde + L-Glutamate (R02283, EC 2.6.1.11). Catalysed by acetylornithine/N-succinyldiaminopimelate aminotransferase: XH91_17700, XH91_32950.
5. N-Acetylornithine => L-Ornithine. N-Acetylornithine + H2O <=> Acetate + L-Ornithine (R00669, EC 3.5.1.16). Catalysed by acetylornithine deacetylase: argE (XH91_14300), XH91_20020, argE (XH91_38140). Alternatively: N-Acetylornithine + L-Glutamate <=> L-Ornithine + N-Acetyl-L-glutamate (R02282, EC 2.3.1.35). Catalysed by glutamate N-acetyltransferase / amino-acid N-acetyltransferase: XH91_03815.

Glycolysis, core module involving three-carbon compounds (module M00002, complete in this genome)
1. Glycerone phosphate <=> D-Glyceraldehyde 3-phosphate. D-Glyceraldehyde 3-phosphate <=> Glycerone phosphate (R01015, EC 5.3.1.1). Catalysed by triosephosphate isomerase (TIM): XH91_16835.
2. D-Glyceraldehyde 3-phosphate <=> 3-Phospho-D-glyceroyl phosphate. D-Glyceraldehyde 3-phosphate + Orthophosphate + NAD+ <=> 3-Phospho-D-glyceroyl phosphate + NADH + H+ (R01061, EC 1.2.1.12). Catalysed by glyceraldehyde 3-phosphate dehydrogenase (phosphorylating): gap (XH91_06490).
3. 3-Phospho-D-glyceroyl phosphate <=> 3-Phospho-D-glycerate. ATP + 3-Phospho-D-glycerate <=> ADP + 3-Phospho-D-glyceroyl phosphate (R01512, EC 2.7.2.3). Catalysed by phosphoglycerate kinase: pgk (XH91_06485).
4. 3-Phospho-D-glycerate <=> 2-Phospho-D-glycerate. 2-Phospho-D-glycerate <=> 3-Phospho-D-glycerate (R01518, EC 5.4.2.11). Catalysed by 2,3-bisphosphoglycerate-dependent phosphoglycerate mutase: XH91_00835.
5. 2-Phospho-D-glycerate <=> Phosphoenolpyruvate. 2-Phospho-D-glycerate <=> Phosphoenolpyruvate + H2O (R00658, EC 4.2.1.11). Catalysed by enolase 1/2/3: XH91_16885.
6. Phosphoenolpyruvate => Pyruvate. ATP + Pyruvate <=> ADP + Phosphoenolpyruvate (R00200, EC 2.7.1.40). Catalysed by pyruvate kinase: pyk (XH91_06910), pyk (XH91_34770), pyk (XH91_37825).

Threonine biosynthesis, aspartate => homoserine => threonine (module M00018, complete in this genome)
1. L-Aspartate => 4-Phospho-L-aspartate. Reaction R00480 (XH91_03765, XH91_36130), as in step 1 of module M00016.
2. 4-Phospho-L-aspartate => L-Aspartate 4-semialdehyde. Reaction R02291 (XH91_02060, XH91_17370), as in step 2 of module M00016.
3. L-Aspartate 4-semialdehyde => L-Homoserine. L-Homoserine + NAD+ <=> L-Aspartate 4-semialdehyde + NADH + H+ (R01773, EC 1.1.1.3). Catalysed by homoserine dehydrogenase: XH91_19175. Alternatively: L-Homoserine + NADP+ <=> L-Aspartate 4-semialdehyde + NADPH + H+ (R01775, EC 1.1.1.3). Catalysed by homoserine dehydrogenase: XH91_19175.
4. L-Homoserine => O-Phospho-L-homoserine. ATP + L-Homoserine <=> ADP + O-Phospho-L-homoserine (R01771, EC 2.7.1.39). Catalysed by homoserine kinase type II: XH91_05570.
5. O-Phospho-L-homoserine => L-Threonine. O-Phospho-L-homoserine + H2O <=> L-Threonine + Orthophosphate (R01466, EC 4.2.3.1). Catalysed by threonine synthase: XH91_16955, XH91_28875, XH91_32385.

Pentose phosphate pathway, non-oxidative phase, fructose-6P => ribose-5P (module M00007, complete in this genome)
1. D-Fructose 6-phosphate + D-Glyceraldehyde 3-phosphate <=> D-Erythrose 4-phosphate + D-Xylulose 5-phosphate (R01067, EC 2.2.1.1). Catalysed by transketolase: tkt (XH91_06495), XH91_14400, XH91_14405, tkt (XH91_26100), tkt (XH91_37740), XH91_37855, XH91_37860.
2. D-Erythrose 4-phosphate + D-Fructose 6-phosphate <=> Sedoheptulose 7-phosphate + D-Glyceraldehyde 3-phosphate. Sedoheptulose 7-phosphate + D-Glyceraldehyde 3-phosphate <=> D-Erythrose 4-phosphate + D-Fructose 6-phosphate (R08575, EC 2.2.1.2). Catalysed by transaldolase / glucose-6-phosphate isomerase: XH91_08330.
3. Sedoheptulose 7-phosphate + D-Glyceraldehyde 3-phosphate <=> D-Ribose 5-phosphate + D-Xylulose 5-phosphate (R01641, EC 2.2.1.1). Catalysed by transketolase: tkt, XH91_14400, XH91_14405, XH91_37855, XH91_37860.
4. D-Xylulose 5-phosphate <=> D-Ribulose 5-phosphate. D-Ribulose 5-phosphate <=> D-Xylulose 5-phosphate (R01529, EC 5.1.3.1). Catalysed by ribulose-phosphate 3-epimerase: XH91_13010, XH91_26075, XH91_37760.
5. D-Ribulose 5-phosphate <=> D-Ribose 5-phosphate. D-Ribose 5-phosphate <=> D-Ribulose 5-phosphate (R01056, EC 5.3.1.6). Catalysed by ribose 5-phosphate isomerase A: XH91_21755; ribose 5-phosphate isomerase B: rpiB (XH91_32695).

Serine biosynthesis, glycerate-3P => serine (module M00020, complete in this genome)
1. 3-Phospho-D-glycerate <=> 3-Phosphonooxypyruvate. 3-Phospho-D-glycerate + NAD+ <=> 3-Phosphonooxypyruvate + NADH + H+ (R01513, EC 1.1.1.95). Catalysed by D-3-phosphoglycerate dehydrogenase / 2-oxoglutarate reductase: XH91_05075, XH91_07190, XH91_08075, XH91_09410, XH91_17810, XH91_23255, XH91_24595, XH91_29650.
2. 3-Phosphonooxypyruvate <=> O-Phospho-L-serine. O-Phospho-L-serine + 2-Oxoglutarate <=> 3-Phosphonooxypyruvate + L-Glutamate (R04173, EC 2.6.1.52). Catalysed by phosphoserine aminotransferase: XH91_29655.
3. O-Phospho-L-serine => L-Serine. O-Phospho-L-serine + H2O <=> L-Serine + Orthophosphate (R00582, EC 3.1.3.3). Catalysed by phosphoserine phosphatase: serB (XH91_09595).

Citrate cycle, first carbon oxidation, oxaloacetate => 2-oxoglutarate (module M00010, complete in this genome)
1. Oxaloacetate + Acetyl-CoA => Citrate. Citrate + CoA <=> Acetyl-CoA + H2O + Oxaloacetate (R00351, EC 2.3.3.1). Catalysed by citrate synthase: XH91_03915, XH91_03920, gltA (XH91_16735).
2. Citrate => Isocitrate. Citrate <=> cis-Aconitate + H2O (R01325, EC 4.2.1.3). Catalysed by aconitate hydratase: acnA (XH91_02250). Then: Isocitrate <=> cis-Aconitate + H2O (R01900, EC 4.2.1.3). Catalysed by aconitate hydratase: acnA. Alternatively: Citrate <=> Isocitrate (R01324, EC 4.2.1.3). Catalysed by aconitate hydratase: acnA.
3. Isocitrate => 2-Oxoglutarate. Isocitrate + NADP+ <=> Oxalosuccinate + NADPH + H+ (R01899, EC 1.1.1.42). Catalysed by isocitrate dehydrogenase: XH91_12725. Then: Oxalosuccinate <=> 2-Oxoglutarate + CO2 (R00268, EC 1.1.1.42). Catalysed by isocitrate dehydrogenase: XH91_12725. Alternatively: Isocitrate + NADP+ <=> 2-Oxoglutarate + CO2 + NADPH + H+ (R00267, EC 1.1.1.42). Catalysed by isocitrate dehydrogenase: XH91_12725.

Proline biosynthesis, glutamate => proline (module M00015, complete in this genome)
1. L-Glutamate => L-Glutamyl 5-phosphate. ATP + L-Glutamate <=> ADP + L-Glutamyl 5-phosphate (R00239, EC 2.7.2.11). Catalysed by glutamate 5-kinase: XH91_02460.
2. L-Glutamyl 5-phosphate => L-Glutamate 5-semialdehyde. L-Glutamate 5-semialdehyde + Orthophosphate + NADP+ <=> L-Glutamyl 5-phosphate + NADPH + H+ (R03313, EC 1.2.1.41). Catalysed by glutamate-5-semialdehyde dehydrogenase: XH91_02450.
3. L-Glutamate 5-semialdehyde => (S)-1-Pyrroline-5-carboxylate. L-Glutamate 5-semialdehyde <=> (S)-1-Pyrroline-5-carboxylate + H2O (R03314). Non-enzymatic.
4. (S)-1-Pyrroline-5-carboxylate => L-Proline. L-Proline + NADP+ <=> (S)-1-Pyrroline-5-carboxylate + NADPH + H+ (R01251, EC 1.5.1.2). Catalysed by pyrroline-5-carboxylate reductase: XH91_29990, XH91_38635.

Arginine biosynthesis, ornithine => arginine (module M00844, complete in this genome)
1. Carbamoyl phosphate + L-Ornithine => L-Citrulline. Carbamoyl phosphate + L-Ornithine <=> Orthophosphate + L-Citrulline (R01398, EC 2.1.3.3). Catalysed by ornithine carbamoyltransferase: argF (XH91_32945).
2. L-Citrulline + L-Aspartate => N-(L-Arginino)succinate. ATP + L-Citrulline + L-Aspartate <=> AMP + Diphosphate + N-(L-Arginino)succinate (R01954, EC 6.3.4.5). Catalysed by argininosuccinate synthase: XH91_01945.
3. N-(L-Arginino)succinate => L-Arginine + Fumarate. N-(L-Arginino)succinate <=> Fumarate + L-Arginine (R01086, EC 4.3.2.1). Catalysed by argininosuccinate lyase: XH91_31045, argH (XH91_31445), XH91_34105, XH91_38750.

Cysteine biosynthesis, serine => cysteine (module M00021, complete in this genome)
1. L-Serine => O-Acetyl-L-serine. L-Serine + Acetyl-CoA <=> O-Acetyl-L-serine + CoA (R00586, EC 2.3.1.30). Catalysed by serine O-acetyltransferase: cysE (XH91_13495).
2. O-Acetyl-L-serine + Hydrogen sulfide => L-Cysteine. O-Acetyl-L-serine + Hydrogen sulfide <=> L-Cysteine + Acetate (R00897, EC 2.5.1.47). Catalysed by cysteine synthase: cysK (XH91_17415), XH91_18625.

Methionine biosynthesis, aspartate => homoserine => methionine (module M00017, partly present)
1. L-Aspartate => 4-Phospho-L-aspartate. Reaction R00480 (XH91_03765, XH91_36130), as in step 1 of module M00016.
2. 4-Phospho-L-aspartate => L-Aspartate 4-semialdehyde. Reaction R02291 (XH91_02060, XH91_17370), as in step 2 of module M00016.
3. L-Aspartate 4-semialdehyde => L-Homoserine. Reaction R01773 (XH91_19175), as in step 3 of module M00018. Alternatively: Reaction R01775 (XH91_19175), as in step 3 of module M00018.
4. L-Homoserine => O-Succinyl-L-homoserine. Succinyl-CoA + L-Homoserine <=> CoA + O-Succinyl-L-homoserine (R01777, EC 2.3.1.46). Catalysed by homoserine O-acetyltransferase/O-succinyltransferase: XH91_08725, XH91_31355, XH91_31780; homoserine O-succinyltransferase/O-acetyltransferase: XH91_03615.
5. O-Succinyl-L-homoserine => L-Cystathionine. Reaction R03260.
6. From the product of step 3: L-Homoserine => O-Phospho-L-homoserine. Reaction R01771 (XH91_05570), as in step 4 of module M00018.
7. O-Phospho-L-homoserine => L-Cystathionine. Reaction R13363.
8. L-Cystathionine => L-Homocysteine. L-Cystathionine + H2O <=> L-Homocysteine + Ammonia + Pyruvate (R01286, EC 4.4.1.13). Catalysed by cysteine-S-conjugate beta-lyase: metC (XH91_18665).
9. L-Homocysteine => L-Methionine. 5-Methyltetrahydrofolate + L-Homocysteine <=> Tetrahydrofolate + L-Methionine (R00946, EC 2.1.1.13). Catalysed by 5-methyltetrahydrofolate--homocysteine methyltransferase: XH91_05920. Alternatively: 5-Methyltetrahydropteroyltri-L-glutamate + L-Homocysteine <=> Tetrahydropteroyltri-L-glutamate + L-Methionine (R04405, EC 2.1.1.14). Catalysed by 5-methyltetrahydropteroyltriglutamate--homocysteine methyltransferase: XH91_13360.

Isoleucine biosynthesis, pyruvate => 2-oxobutanoate (module M00535, partly present)
1. Pyruvate => (R)-2-Methylmalate. Reaction R07399.
2. (R)-2-Methylmalate => 2-Methylmaleate. (R)-2-Methylmalate <=> 2-Methylmaleate + H2O (R03896, EC 4.2.1.35). Catalysed by 3-isopropylmalate/(R)-2-methylmalate dehydratase large subunit: leuC (XH91_02145), leuC (XH91_36865), leuC (XH91_36930), leuC (XH91_37175); 3-isopropylmalate/(R)-2-methylmalate dehydratase small subunit: leuD (XH91_02105), leuD (XH91_36925), leuD (XH91_37180).
3. 2-Methylmaleate => D-erythro-3-Methylmalate. 2-Methylmaleate + H2O <=> D-erythro-3-Methylmalate (R03898, EC 4.2.1.35). Catalysed by 3-isopropylmalate/(R)-2-methylmalate dehydratase large subunit: leuC; 3-isopropylmalate/(R)-2-methylmalate dehydratase small subunit: leuD.
4. D-erythro-3-Methylmalate => 2-Oxobutanoate. 2-Oxobutanoate + CO2 + NADH + H+ <=> D-erythro-3-Methylmalate + NAD+ (R00994, EC 1.1.1.85). Catalysed by 3-isopropylmalate dehydrogenase: leuB (XH91_02040), XH91_25175, XH91_25340.

Phenylalanine biosynthesis, chorismate => phenylpyruvate => phenylalanine (module M00024, partly present)
1. Chorismate => Prephenate. Reaction R01715.
2. Prephenate => Phenylpyruvate. Prephenate <=> Phenylpyruvate + H2O + CO2 (R01373, EC 4.2.1.51, 4.2.1.91). Catalysed by cyclohexadienyl dehydratase: XH91_17795; prephenate dehydratase: XH91_05935.
3. Phenylpyruvate => L-Phenylalanine. L-Phenylalanine + 2-Oxoglutarate <=> Phenylpyruvate + L-Glutamate (R00694, EC 2.6.1.1, 2.6.1.57, 2.6.1.9). Catalysed by aspartate aminotransferase: XH91_29725, XH91_34365, XH91_34950, XH91_37660, XH91_38680; histidinol-phosphate aminotransferase: XH91_14685, XH91_31365, hisC; aromatic-amino-acid transaminase: XH91_36760.

Tyrosine biosynthesis, chorismate => HPP => tyrosine (module M00025, partly present)
1. Chorismate => Prephenate. Reaction R01715.
2. Prephenate => 3-(4-Hydroxyphenyl)pyruvate. Prephenate + NAD+ <=> 3-(4-Hydroxyphenyl)pyruvate + CO2 + NADH + H+ (R01728, EC 1.3.1.12). Catalysed by cyclohexadieny/prephenate dehydrogenase: XH91_31370.
3. 3-(4-Hydroxyphenyl)pyruvate => L-Tyrosine. L-Tyrosine + 2-Oxoglutarate <=> 3-(4-Hydroxyphenyl)pyruvate + L-Glutamate (R00734, EC 2.6.1.1, 2.6.1.57, 2.6.1.9). Catalysed by aspartate aminotransferase: XH91_29725, XH91_34365, XH91_34950, XH91_37660, XH91_38680; histidinol-phosphate aminotransferase: XH91_14685, XH91_31365, hisC; aromatic-amino-acid transaminase: XH91_36760.

Tyrosine biosynthesis, chorismate => arogenate => tyrosine (module M00040, partly present)
1. Chorismate => Prephenate. Reaction R01715.
2. Prephenate => L-Arogenate. Oxaloacetate + L-Arogenate <=> L-Aspartate + Prephenate (R01731, EC 2.6.1.57). Catalysed by aromatic-amino-acid transaminase: XH91_36760.
3. L-Arogenate => L-Tyrosine. L-Arogenate + NAD+ <=> L-Tyrosine + CO2 + NADH + H+ (R00732, EC 1.3.1.43). Catalysed by cyclohexadieny/prephenate dehydrogenase: XH91_31370.

Formaldehyde assimilation, ribulose monophosphate pathway (module M00345, partly present)
1. D-Ribulose 5-phosphate + Formaldehyde <=> D-arabino-Hex-3-ulose 6-phosphate. Reaction R05338.
2. D-arabino-Hex-3-ulose 6-phosphate <=> D-Fructose 6-phosphate. Reaction R05339.
3. D-Fructose 6-phosphate <=> D-Fructose 1,6-bisphosphate. ATP + D-Fructose 6-phosphate <=> ADP + D-Fructose 1,6-bisphosphate (R00756, EC 2.7.1.11). Catalysed by 6-phosphofructokinase 2: XH91_10045.
4. D-Fructose 1,6-bisphosphate <=> D-Glyceraldehyde 3-phosphate. D-Fructose 1,6-bisphosphate <=> Glycerone phosphate + D-Glyceraldehyde 3-phosphate (R01068, EC 4.1.2.13). Catalysed by fructose-bisphosphate aldolase, class I: XH91_06475; fructose-bisphosphate aldolase, class II: XH91_06480, XH91_26095.

Further reactions
* N-Acetyl-L-citrulline => L-Citrulline. N-Acetyl-L-citrulline + H2O <=> Acetate + L-Citrulline (R09107, EC 3.5.1.16). Catalysed by acetylornithine deacetylase: argE, XH91_20020.
* L-Threonine => 2-Oxobutanoate. L-Threonine <=> 2-Oxobutanoate + Ammonia (R00996, EC 4.3.1.19). Catalysed by threonine dehydratase: XH91_05910, XH91_09610, XH91_11980, XH91_17210.
* L-Methionine => S-Adenosyl-L-methionine. Orthophosphate + Diphosphate + S-Adenosyl-L-methionine <=> ATP + L-Methionine + H2O (R00177, EC 2.5.1.6). Catalysed by S-adenosylmethionine synthetase: XH91_11770.
* L-Arginine => L-Ornithine + Urea. L-Arginine + H2O <=> L-Ornithine + Urea (R00551, EC 3.5.3.1). Catalysed by arginase: rocF (XH91_10880).
* L-Arogenate => L-Phenylalanine. L-Arogenate <=> L-Phenylalanine + H2O + CO2 (R00691, EC 4.2.1.51, 4.2.1.91). Catalysed by cyclohexadienyl dehydratase: XH91_17795; prephenate dehydratase: XH91_05935.
* D-Ribose 5-phosphate => 5-Phospho-alpha-D-ribose 1-diphosphate. ATP + D-Ribose 5-phosphate <=> AMP + 5-Phospho-alpha-D-ribose 1-diphosphate (R01049, EC 2.7.6.1). Catalysed by ribose-phosphate pyrophosphokinase: XH91_23635, XH91_29925.
* L-Aspartate 4-semialdehyde => L-2,4-Diaminobutanoate. L-Glutamate + L-Aspartate 4-semialdehyde <=> 2-Oxoglutarate + L-2,4-Diaminobutanoate (R06977, EC 2.6.1.76). Catalysed by diaminobutyrate-2-oxoglutarate transaminase: ectB (XH91_36120).
* 3-Methyl-2-oxobutanoic acid => alpha-Isopropylmalate. alpha-Isopropylmalate + CoA <=> Acetyl-CoA + 3-Methyl-2-oxobutanoic acid + H2O (R01213, EC 2.3.3.13). Catalysed by 2-isopropylmalate synthase: XH91_09995, XH91_21560.
* alpha-Isopropylmalate => (2R,3S)-3-Isopropylmalate. (2R,3S)-3-Isopropylmalate <=> alpha-Isopropylmalate (R10170, EC 4.2.1.33). Catalysed by 3-isopropylmalate/(R)-2-methylmalate dehydratase large subunit: leuC; 3-isopropylmalate/(R)-2-methylmalate dehydratase small subunit: leuD.
* (2R,3S)-3-Isopropylmalate => 4-Methyl-2-oxopentanoate. (2R,3S)-3-Isopropylmalate + NAD+ <=> 4-Methyl-2-oxopentanoate + CO2 + NADH + H+ (R10052, EC 1.1.1.85). Catalysed by 3-isopropylmalate dehydrogenase: leuB, XH91_25175, XH91_25340.
* L-Aspartate <=> Oxaloacetate. L-Aspartate + 2-Oxoglutarate <=> Oxaloacetate + L-Glutamate (R00355, EC 2.6.1.1). Catalysed by aspartate aminotransferase: XH91_29725, XH91_34365, XH91_34950, XH91_37660, XH91_38680.
* L-Glutamate => L-Glutamine. ATP + L-Glutamate + Ammonia <=> ADP + Orthophosphate + L-Glutamine (R00253, EC 6.3.1.2). Catalysed by glutamine synthetase: glnA (XH91_16170), XH91_19950, XH91_33070.
* L-Glutamine => L-Glutamate. 2 L-Glutamate + NADP+ <=> L-Glutamine + 2-Oxoglutarate + NADPH + H+ (R00114, EC 1.4.1.13). Catalysed by glutamate synthase (NADPH) large chain: XH91_30940, XH91_35380; glutamate synthase (NADPH) small chain: gltD (XH91_30945).
* L-Threonine <=> Glycine. L-Threonine <=> Glycine + Acetaldehyde (R00751, EC 4.1.2.48). Catalysed by threonine aldolase: XH91_12865.
* Glycine <=> L-Serine. 5,10-Methylenetetrahydrofolate + Glycine + H2O <=> Tetrahydrofolate + L-Serine (R00945, EC 2.1.2.1). Catalysed by glycine hydroxymethyltransferase: glyA (XH91_15865).
* L-Serine => Pyruvate. L-Serine <=> Pyruvate + Ammonia (R00220, EC 4.3.1.19). Catalysed by threonine dehydratase: XH91_05910, XH91_09610, XH91_11980, XH91_17210.
* (S)-1-Pyrroline-5-carboxylate => L-Proline. L-Proline + NAD+ <=> (S)-1-Pyrroline-5-carboxylate + NADH + H+ (R01248, EC 1.5.1.2). Catalysed by pyrroline-5-carboxylate reductase: XH91_29990, XH91_38635.
* O-Phospho-L-serine => L-Cysteine. O-Phospho-L-serine + Hydrogen sulfide <=> L-Cysteine + Orthophosphate (R07274, EC 2.5.1.47). Catalysed by cysteine synthase: cysK, XH91_18625.
* L-Histidinol => L-Histidine. L-Histidinol + 2 NAD+ + H2O <=> L-Histidine + 2 NADH + 2 H+ (R01158, EC 1.1.1.23). Catalysed by histidinol dehydrogenase: hisD.
* L-Leucine <=> 4-Methyl-2-oxopentanoate. L-Leucine + 2-Oxoglutarate <=> 4-Methyl-2-oxopentanoate + L-Glutamate (R01090, EC 2.6.1.42). Catalysed by branched-chain amino acid aminotransferase: XH91_03665, XH91_30010.

Modules complete in this genome
* Valine/isoleucine biosynthesis, pyruvate => valine / 2-oxobutanoate => isoleucine (M00019)
* Serine biosynthesis, glycerate-3P => serine (M00020)
* Cysteine biosynthesis, serine => cysteine (M00021)
* Shikimate pathway, phosphoenolpyruvate + erythrose-4P => chorismate (M00022)
* Tryptophan biosynthesis, chorismate => tryptophan (M00023)
* Histidine biosynthesis, PRPP => histidine (M00026)
* Ornithine biosynthesis, glutamate => ornithine (M00028)
* Citrate cycle, first carbon oxidation, oxaloacetate => 2-oxoglutarate (M00010)
* Glycolysis, core module involving three-carbon compounds (M00002)
* PRPP biosynthesis, ribose-5P => PRPP (M00005)
* Pentose phosphate pathway, non-oxidative phase, fructose-6P => ribose-5P (M00007)
* Proline biosynthesis, glutamate => proline (M00015)
* Lysine biosynthesis, succinyl-DAP pathway, aspartate => lysine (M00016)
* Threonine biosynthesis, aspartate => homoserine => threonine (M00018)
* Isoleucine biosynthesis, threonine => 2-oxobutanoate => isoleucine (M00570)
* Leucine biosynthesis, 2-oxoisovalerate => 2-oxoisocaproate (M00432)
* Arginine biosynthesis, ornithine => arginine (M00844)
